One subsystem of GCF_964248465.1 (pascalaldo/bigg_models_data), a genome-scale metabolic model of an organism or community that the file does not name: 7 reactions and 6 genes.
The model file names no subsystems; reactions are grouped by the subsystem or pathway that their identifiers have in BiGG, VMH, KEGG or MetaCyc, so a group may be only a fragment of its pathway.

1. Fumarase, EC 4.2.1.2
   Fumarate + H2O <=> L-Malate  (cytosol)
   Genes: CLOINNGCF_964248465_13500

2. Malate dehydrogenase, EC 1.1.1.299, 1.1.1.37
   L-Malate + NAD+ <=> H+ + NADH + Oxaloacetate  (cytosol)
   Genes: CLOINNGCF_964248465_19725

3. Citrate synthase, EC 2.3.3.1, 2.3.3.16, 2.3.3.3
   Acetyl-CoA + H2O + Oxaloacetate => Citrate + CoA + H+  (cytosol)
   Genes: CLOINNGCF_964248465_09835 or CLOINNGCF_964248465_15835

4. Aconitate hydratase, EC 4.2.1.3
   Citrate <=> Isocitrate  (cytosol)
   Genes: CLOINNGCF_964248465_15840

5. Aconitase (half-reaction B, Isocitrate hydro-lyase), EC 4.2.1.3
   Cis-Aconitate + H2O <=> Isocitrate  (cytosol)
   Genes: CLOINNGCF_964248465_15840

6. Isocitrate dehydrogenase (NADP), EC 1.1.1.42
   Isocitrate + NADP+ <=> 2-Oxoglutarate + CO2 + NADPH  (cytosol)
   Genes: CLOINNGCF_964248465_15830

7. Aconitase (half-reaction A, Citrate hydro-lyase), EC 4.2.1.3
   Citrate <=> Cis-Aconitate + H2O  (cytosol)
   Genes: CLOINNGCF_964248465_15840

Subsystem: Citric Acid Cycle